One subsystem of Path2Models BMID000000142442, a genome-scale metabolic model of Bacillus anthracis str. H9401: 4 reactions and 3 genes.
The model assigns no subsystems; reactions are grouped by the KEGG pathway of their KEGG reaction, so a group may be only a fragment of its pathway. Arrows are two-way because the pipeline did not curate directions.

reaction | equation | compartment | EC | gene rule | PMID
octanoyl-[acp]:sulfur sulfurtransferase | 2 5'-deoxyadenosine + 2 L-methionine zwitterion + Lipoyl-[acp] ⇌ 2 S-adenosyl-L-methionine + 2 a sulfur acceptor + octanoyl-[acyl-carrier protein] | intracellular | 2.8.1.8 | H9401_4969 | -
protein N6-(octanoyl)lysine:sulfur sulfurtransferase | 2 5'-deoxyadenosine + 2 L-methionine zwitterion + a [lipoyl-carrier protein] N6-lipoyl-L-lysine ⇌ 2 S-adenosyl-L-methionine + Protein N6-(octanoyl)lysine + 2 a sulfur acceptor | intracellular | 2.8.1.8 | H9401_4969 | -
R07771 | AMP + a [lipoyl-carrier protein] N6-lipoyl-L-lysine ⇌ lipoyl-AMP(1-) + apoprotein | intracellular | 2.7.7.63 | H9401_1029 or H9401_4225 | -
ATP:lipoate adenylyltransferase | H(+) + lipoate + ATP ⇌ diphosphate(3-) + lipoyl-AMP(1-) | intracellular | 2.7.7.63 | H9401_1029 or H9401_4225 | -

Genes: H9401_4969, H9401_1029, H9401_4225

Subsystem: Lipoic acid metabolism